One subsystem of SRR9206341.asm1 (Gibbons-Lab/2021_microbiome_course_data), a genome-scale metabolic model of an organism or community that the file does not name: 23 reactions and 26 genes.
The model file names no subsystems; reactions are grouped by the subsystem or pathway that their identifiers have in BiGG, VMH, KEGG or MetaCyc, so a group may be only a fragment of its pathway.

- ATP [cytosol] + Calcium [extracellular space] + H2O [cytosol] => ADP [cytosol] + Calcium [cytosol] + H+ [cytosol] + Phosphate [cytosol]. Calcium transport via ABC system (EC 3.6.3.8), encoded by k141_39_9. Rhea 18105, 18106; MetaNetX MNXR96434.
- 2 H+ [cytosol] + 0.5 O2 [cytosol] + Ubiquinol-8 [cytosol] => H2O [cytosol] + 2 H+ [extracellular space] + Ubiquinone-8 [cytosol]. Cytochrome oxidase bd (ubiquinol-8: 2 protons), encoded by k141_30_37 or k141_39_78. MetaNetX MNXR97031.
- 2 H+ [cytosol] + 0.5 O2 [cytosol] + Ubiquinol-8 [cytosol] => H2O [cytosol] + 2 H+ [periplasm] + Ubiquinone-8 [cytosol]. Cytochrome oxidase bd (ubiquinol-8: 2 protons) (periplasm), encoded by k141_39_78 or (k141_39_77 and k141_39_78). MetaNetX MNXR97031.
- Glycerol 3-phosphate + Ubiquinone-8 => Dihydroxyacetone phosphate + Ubiquinol-8 in the cytosol. Glycerol-3-phosphate dehydrogenase (ubiquinone-8), encoded by k141_49_10. Rhea 28751, 28752; MetaNetX MNXR99880.
- Hydrogen [cytosol] + 2 H+ [cytosol] + Ubiquinone-8 [cytosol] => 2 H+ [periplasm] + Ubiquinol-8 [cytosol]. Hydrogenase (ubiquinone-8: 2 protons) (periplasm), encoded by k141_50_28. Rhea 29059, 29060; MetaNetX MNXR100753.
- L-Lactate + Ubiquinone-8 => Pyruvate + Ubiquinol-8 in the cytosol. L-Lactate dehydrogenase (ubiquinone) (EC 1.1.2.3), encoded by k141_10_24 and k141_10_25. MetaNetX MNXR101273.
- 4 H+ [cytosol] + NADH [cytosol] + Ubiquinone-8 [cytosol] => 3 H+ [periplasm] + NAD+ [cytosol] + Ubiquinol-8 [cytosol]. NADH dehydrogenase (ubiquinone-8 & 3 protons) (periplasm) (EC 1.6.5.3), encoded by (k141_50_27 and k141_50_28 and k141_50_30 and k141_50_33 and k141_50_34 and k141_50_36) or (k141_50_27 and k141_50_28 and k141_50_29 and k141_50_30 and k141_50_32 and k141_50_33 and k141_50_34) or (k141_50_27 and k141_50_28 and k141_50_29 and k141_50_30 and k141_50_32 and k141_50_33 and k141_50_34 and k141_50_36). MetaNetX MNXR101864.
- H+ + NADH + Ubiquinone-8 => NAD+ + Ubiquinol-8 in the cytosol. NADH dehydrogenase (ubiquinone-8 ), encoded by k141_50_36 or (k141_50_28 and k141_50_29 and k141_50_30 and k141_50_32 and k141_50_33 and k141_50_34 and k141_50_35). Rhea 29107, 29108; MetaNetX MNXR101872.
- NAD+ + NADPH => NADH + NADP+ in the cytosol. NAD transhydrogenase (EC 1.6.1.1, 1.6.1.2, 1.6.1.3), encoded by k141_12_99. Rhea 11692, 11693; KEGG R00112; MetaNetX MNXR101898.
- 2 O2 + Ubiquinol-8 => 2 H+ + 2 Superoxide anion + Ubiquinone-8 in the cytosol. Quinol monooxygenase (Ubiquinol-8), no gene assigned. Rhea 29175, 29176; MetaNetX MNXR103392.
- FADH2 + Ubiquinone-8 => FAD + Ubiquinol-8 in the cytosol. Succinate dehyrdogenase, encoded by k141_67_50. MetaNetX MNXR104630.
- Ubiquinone-8 + Succinate => Fumarate + Ubiquinol-8 in the cytosol. Succinate dehydrogenase (irreversible), encoded by k141_51_375 or (k141_39_117 and k141_51_375). Rhea 29187, 29188; MetaNetX MNXR99641.
- 2 H+ [periplasm] + NADH [cytosol] + NADP+ [cytosol] => 2 H+ [cytosol] + NAD+ [cytosol] + NADPH [cytosol]. NAD(P) transhydrogenase (periplasm) (EC 1.6.1.1), encoded by k141_12_99. MetaNetX MNXR104805.
- H+ + NADPH + Oxidized thioredoxin => NADP+ + Reduced thioredoxin in the cytosol. Thioredoxin reductase (NADPH) (EC 1.6.4.5, 1.8.1.9), encoded by k141_33_36 or k141_51_120 or k141_51_336 or k141_67_92 or (k141_33_36 and k141_51_336). KEGG R02016; MetaNetX MNXR104766.
- 2 H+ [cytosol] + Menaquinol 8 [cytosol] + 0.5 O2 [cytosol] => H2O [cytosol] + 2 H+ [periplasm] + Menaquinone 8 [cytosol]. Cytochrome oxidase bd (menaquinol-8: 2 protons) (periplasm), encoded by (k141_39_77 and k141_39_78) or (k141_39_77 and k141_39_78 and k141_49_94). MetaNetX MNXR97032.
- Glycerol 3-phosphate + Menaquinone 8 => Dihydroxyacetone phosphate + Menaquinol 8 in the cytosol. Glycerol-3-phosphate dehydrogenase (menaquinone-8), encoded by k141_49_10. Rhea 29223, 29224; MetaNetX MNXR99881.
- L-Lactate + Menaquinone 8 => Menaquinol 8 + Pyruvate in the cytosol. L-Lactate dehydrogenase (menaquinone) (EC 1.1.2.3), encoded by k141_10_24 and k141_10_25. MetaNetX MNXR101275.
- H+ + Menaquinone 8 + NADH => Menaquinol 8 + NAD+ in the cytosol. NADH dehydrogenase (menaquinone-8 & 0 protons), encoded by (k141_50_27 and k141_50_28 and k141_50_29 and k141_50_30 and k141_50_34) or (k141_50_28 and k141_50_29 and k141_50_30 and k141_50_32 and k141_50_33 and k141_50_34 and k141_50_35). Rhea 29243, 29244; MetaNetX MNXR101863.
- 4 H+ [cytosol] + Menaquinone 8 [cytosol] + NADH [cytosol] => 3 H+ [periplasm] + Menaquinol 8 [cytosol] + NAD+ [cytosol]. NADH dehydrogenase (menaquinone-8 & 3 protons) (periplasm) (EC 1.6.5.3), encoded by (k141_50_27 and k141_50_28 and k141_50_29 and k141_50_30 and k141_50_32 and k141_50_33 and k141_50_34) or (k141_50_27 and k141_50_28 and k141_50_29 and k141_50_30 and k141_50_32 and k141_50_33 and k141_50_34 and k141_50_36). MetaNetX MNXR101865.
- H+ + Menaquinone 8 + NADPH => Menaquinol 8 + NADP+ in the cytosol. NADPH Quinone Reductase (Menaquinone-8), encoded by k141_50_44. Rhea 29115, 29116; MetaNetX MNXR101892.
- 2-Demethylmenaquinone 8 [cytosol] + 4 H+ [cytosol] + NADH [cytosol] => 2-Demethylmenaquinol 8 [cytosol] + 3 H+ [periplasm] + NAD+ [cytosol]. NADH dehydrogenase (demethylmenaquinone-8 & 3 protons) (periplasm) (EC 1.6.5.3), encoded by (k141_50_27 and k141_50_28 and k141_50_29 and k141_50_30 and k141_50_32 and k141_50_33 and k141_50_34) or (k141_50_27 and k141_50_28 and k141_50_29 and k141_50_30 and k141_50_32 and k141_50_33 and k141_50_34 and k141_50_36). MetaNetX MNXR101866.
- 2-Demethylmenaquinol 8 [cytosol] + Tetrathionate [periplasm] => 2-Demethylmenaquinone 8 [cytosol] + 2 H+ [periplasm] + 2 Thiosulfate [periplasm]. Tetrathionate Dehydrogenase Demethylmenaquinol 8 periplasm, no gene assigned. MetaNetX MNXR104780.
- 2-Demethylmenaquinone 8 + H+ + NADH => 2-Demethylmenaquinol 8 + NAD+ in the cytosol. NADH dehydrogenase (demethylmenaquinone-8 & 0 protons), encoded by (k141_50_27 and k141_50_28 and k141_50_29 and k141_50_30 and k141_50_34) or (k141_50_28 and k141_50_29 and k141_50_30 and k141_50_32 and k141_50_33 and k141_50_34 and k141_50_35). Rhea 30507, 30508; MetaNetX MNXR101876.

Subsystem: Oxidative Phosphorylation